Metabolic pathways - Metapseudomonas furukawaii (part 11 of 11)
KEGG pathway pfuw01100
Organism: Metapseudomonas furukawaii (Prokaryotes > Bacteria > other Gammaproteobacteria > Metapseudomonas)
The steps and any description are KEGG's general ones. This genome's genes are matched to them by orthology.

[Further reactions]
Deoxyuridine <=> dUMP. dUMP + H2O <=> Deoxyuridine + Orthophosphate (R02102, EC 3.1.3.5, 3.1.3.89). Catalysed by 5'-nucleotidase: KF707C_30870; 5'/3'-nucleotidase: KF707C_11650, KF707C_45050; 5'-nucleotidase: KF707C_44700.
(R)-S-Lactoylglutathione <=> Methylglyoxal. (R)-S-Lactoylglutathione <=> Glutathione + Methylglyoxal (R02530, EC 4.4.1.5). Catalysed by lactoylglutathione lyase: KF707C_13010.
beta-D-Fructose 6-phosphate <=> alpha-D-Glucose 6-phosphate. alpha-D-Glucose 6-phosphate <=> beta-D-Fructose 6-phosphate (R02740, EC 5.3.1.9). Catalysed by glucose-6-phosphate isomerase: KF707C_48930.
3-Oxoacyl-[acyl-carrier protein] <=> (3R)-3-Hydroxyacyl-[acyl-carrier protein]. (3R)-3-Hydroxyacyl-[acyl-carrier protein] + NADP+ <=> 3-Oxoacyl-[acyl-carrier protein] + NADPH + H+ (R02767, EC 1.1.1.100). Catalysed by 3-oxoacyl-[acyl-carrier protein] reductase: KF707C_12100, KF707C_19000, KF707C_22410, KF707C_25490, KF707C_28050, KF707C_37430, KF707C_37640, KF707C_37770, KF707C_41550, KF707C_46920, KF707C_50690.
(3R)-3-Hydroxyacyl-[acyl-carrier protein] <=> trans-2,3-Dehydroacyl-[acyl-carrier protein]. (3R)-3-Hydroxyacyl-[acyl-carrier protein] <=> trans-2,3-Dehydroacyl-[acyl-carrier protein] + H2O (R10208, EC 4.2.1.59). Catalysed by 3-hydroxyacyl-[acyl-carrier protein] dehydratase / trans-2-decenoyl-[acyl-carrier protein] isomerase: KF707C_33750; 3-hydroxyacyl-[acyl-carrier-protein] dehydratase: KF707C_45230.
UDP-N-acetylmuramoyl-L-alanine <=> UDP-N-acetylmuramoyl-L-alanyl-D-glutamate. ATP + UDP-N-acetylmuramoyl-L-alanine + D-Glutamate <=> ADP + Orthophosphate + UDP-N-acetylmuramoyl-L-alanyl-D-glutamate (R02783, EC 6.3.2.9). Catalysed by UDP-N-acetylmuramoylalanine--D-glutamate ligase: KF707C_10020.
UDP-N-acetylmuramoyl-L-alanyl-gamma-D-glutamyl-L-lysine <=> UDPMurNAc(oyl-L-Ala-D-gamma-Glu-L-Lys-D-Ala-D-Ala). ATP + UDP-N-acetylmuramoyl-L-alanyl-gamma-D-glutamyl-L-lysine + D-Alanyl-D-alanine <=> ADP + Orthophosphate + UDPMurNAc(oyl-L-Ala-D-gamma-Glu-L-Lys-D-Ala-D-Ala) (R04573, EC 6.3.2.10). Catalysed by UDP-N-acetylmuramoyl-tripeptide--D-alanyl-D-alanine ligase: KF707C_10000.
UDPMurNAc(oyl-L-Ala-D-gamma-Glu-L-Lys-D-Ala-D-Ala) <=> MurAc(oyl-L-Ala-D-gamma-Glu-L-Lys-D-Ala-D-Ala)-diphospho-undecaprenol. UDPMurNAc(oyl-L-Ala-D-gamma-Glu-L-Lys-D-Ala-D-Ala) + di-trans,poly-cis-Undecaprenyl phosphate <=> UMP + MurAc(oyl-L-Ala-D-gamma-Glu-L-Lys-D-Ala-D-Ala)-diphospho-undecaprenol (R05629, EC 2.7.8.13). Catalysed by phospho-N-acetylmuramoyl-pentapeptide-transferase: KF707C_10010.
MurAc(oyl-L-Ala-D-gamma-Glu-L-Lys-D-Ala-D-Ala)-diphospho-undecaprenol <=> Undecaprenyl-diphospho-N-acetylmuramoyl-(N-acetylglucosamine)-L-alanyl-gamma-D-glutamyl-L-lysyl-D-alanyl-D-alanine. MurAc(oyl-L-Ala-D-gamma-Glu-L-Lys-D-Ala-D-Ala)-diphospho-undecaprenol + UDP-N-acetyl-alpha-D-glucosamine <=> Undecaprenyl-diphospho-N-acetylmuramoyl-(N-acetylglucosamine)-L-alanyl-gamma-D-glutamyl-L-lysyl-D-alanyl-D-alanine + UDP (R05662, EC 2.4.1.227). Catalysed by UDP-N-acetylglucosamine--N-acetylmuramyl-(pentapeptide) pyrophosphoryl-undecaprenol N-acetylglucosamine transferase: KF707C_10040.
XTP <=> Xanthosine 5'-phosphate. XTP + H2O <=> Xanthosine 5'-phosphate + Diphosphate (R02720, EC 3.6.1.66). Catalysed by XTP/dITP diphosphohydrolase: KF707C_2550.
5-Hydroxyindoleacetaldehyde <=> Serotonin. Serotonin + H2O + Oxygen <=> 5-Hydroxyindoleacetaldehyde + Ammonia + Hydrogen peroxide (R02908, EC 1.4.3.4). Catalysed by monoamine oxidase: KF707C_3160, KF707C_38200, KF707C_38430.
Pantetheine <=> Pantetheine 4'-phosphate. ATP + Pantetheine <=> ADP + Pantetheine 4'-phosphate (R02971, EC 2.7.1.33). Catalysed by type III pantothenate kinase: KF707C_5390.
UDP-N-acetylmuramoyl-L-alanine <=> UDP-N-acetylmuramate. ATP + UDP-N-acetylmuramate + L-Alanine <=> ADP + Orthophosphate + UDP-N-acetylmuramoyl-L-alanine (R03193, EC 6.3.2.8). Catalysed by UDP-N-acetylmuramate--alanine ligase: KF707C_10050.
O-Acetyl-L-homoserine <=> L-Cystathionine. O-Acetyl-L-homoserine + L-Cysteine <=> L-Cystathionine + Acetate (R03217, EC 2.5.1.48). Catalysed by cystathionine gamma-synthase: KF707C_40740.
4-Trimethylammoniobutanal <=> 4-Trimethylammoniobutanoate. 4-Trimethylammoniobutanal + NAD+ + H2O <=> 4-Trimethylammoniobutanoate + NADH + H+ (R03283, EC 1.2.1.3). Catalysed by aldehyde dehydrogenase (NAD+): KF707C_25940, KF707C_29960.
2-Carboxy-2,5-dihydro-5-oxofuran-2-acetate <=> 3-Carboxy-cis,cis-muconate (R03307, EC 5.5.1.2). Catalysed by 3-carboxy-cis,cis-muconate cycloisomerase: KF707C_28350.
3-Carboxy-cis,cis-muconate <=> 3,4-Dihydroxybenzoate. 3,4-Dihydroxybenzoate + Oxygen <=> 3-Carboxy-cis,cis-muconate (R01631, EC 1.13.11.3). Catalysed by protocatechuate 3,4-dioxygenase, alpha subunit: KF707C_28530; protocatechuate 3,4-dioxygenase, beta subunit: KF707C_28540.
L-Hydroxylysine <=> 5-Phosphooxy-L-lysine. GTP + L-Hydroxylysine <=> GDP + 5-Phosphooxy-L-lysine (R03378, EC 2.7.1.81). Catalysed by hydroxylysine kinase: KF707C_40650.
2-Carboxy-2,5-dihydro-5-oxofuran-2-acetate <=> 2-Oxo-2,3-dihydrofuran-5-acetate. 2-Carboxy-2,5-dihydro-5-oxofuran-2-acetate <=> 2-Oxo-2,3-dihydrofuran-5-acetate + CO2 (R03470, EC 4.1.1.44). Catalysed by 4-carboxymuconolactone decarboxylase: KF707C_28330, KF707C_42330, KF707C_9360.
3'-AMP <=> Adenosine. 3'-AMP + H2O <=> Adenosine + Orthophosphate (R01562, EC 3.1.3.6). Catalysed by 5'/3'-nucleotidase: KF707C_11650, KF707C_45050.
3'-UMP <=> Uridine. 3'-UMP + H2O <=> Uridine + Orthophosphate (R01877, EC 3.1.3.6). Catalysed by 5'/3'-nucleotidase: KF707C_11650, KF707C_45050.
Carbamate <=> Carbamoyl phosphate. ATP + Carbamate <=> ADP + Carbamoyl phosphate (R01395, EC 2.7.2.2, 6.3.5.5). Catalysed by carbamate kinase: KF707C_54070; carbamoyl-phosphate synthase large subunit: KF707C_49220; carbamoyl-phosphate synthase small subunit: KF707C_49230.
Hydrogen selenide <=> Selenophosphoric acid. ATP + Hydrogen selenide + H2O <=> AMP + Selenophosphoric acid + Orthophosphate (R03595, EC 2.7.9.3). Catalysed by selenide, water dikinase: KF707C_17840.
Selenophosphoric acid <=> L-Selenocysteinyl-tRNA(Sec). L-Seryl-tRNA(Sec) + Selenophosphoric acid <=> L-Selenocysteinyl-tRNA(Sec) + Orthophosphate (R08219, EC 2.9.1.1). Catalysed by L-seryl-tRNA(Ser) seleniumtransferase: KF707C_50890.
Glutaminyl-tRNA <=> L-Glutamine. ATP + L-Glutamine + tRNA(Gln) <=> AMP + Diphosphate + Glutaminyl-tRNA (R03652, EC 6.1.1.18). Catalysed by glutaminyl-tRNA synthetase: KF707C_20050.
Aminoacetone <=> Methylglyoxal. Aminoacetone + H2O + Oxygen <=> Methylglyoxal + Ammonia + Hydrogen peroxide (R02529, EC 1.4.3.4). Catalysed by monoamine oxidase: KF707C_3160, KF707C_38200, KF707C_38430.
Phylloquinone <=> Phylloquinol. Phylloquinone + NADH + H+ <=> Phylloquinol + NAD+ (R03816, EC 1.6.5.2). Catalysed by NAD(P)H dehydrogenase (quinone): KF707C_17630, KF707C_42980; NAD(P)H dehydrogenase (quinone): KF707C_24100, KF707C_44010.
Glutaminyl-tRNA <=> L-Glutamyl-tRNA(Gln). Glutaminyl-tRNA + L-Glutamate + Orthophosphate + ADP <=> L-Glutamyl-tRNA(Gln) + L-Glutamine + ATP + H2O (R03905, EC 6.3.5.7). Catalysed by aspartyl-tRNA(Asn)/glutamyl-tRNA(Gln) amidotransferase subunit A: KF707C_9390; aspartyl-tRNA(Asn)/glutamyl-tRNA(Gln) amidotransferase subunit B: KF707C_9380; aspartyl-tRNA(Asn)/glutamyl-tRNA(Gln) amidotransferase subunit C: KF707C_9400.
3'-CMP <=> Cytidine. 3'-CMP + H2O <=> Cytidine + Orthophosphate (R02370, EC 3.1.3.6). Catalysed by 5'/3'-nucleotidase: KF707C_11650, KF707C_45050.
Chloranil <=> Tetrachlorohydroquinone. Tetrachlorohydroquinone + NAD+ <=> Chloranil + NADH + H+ (R11585, EC 1.1.1.404). Catalysed by tetrachlorobenzoquinone reductase: KF707C_16670.
2-Hydroxyglutarate <=> 2-Hydroxyglutaryl-CoA. Acetyl-CoA + 2-Hydroxyglutarate <=> Acetate + 2-Hydroxyglutaryl-CoA (R04000, EC 2.8.3.12). Catalysed by glutaconate CoA-transferase, subunit A: KF707C_28380; glutaconate CoA-transferase, subunit B: KF707C_11950, KF707C_28370.
3-Hydroxyisovaleryl-CoA <=> 3-Methylcrotonyl-CoA. 3-Hydroxyisovaleryl-CoA <=> 3-Methylcrotonyl-CoA + H2O (R04137, EC 4.2.1.17). Catalysed by enoyl-CoA hydratase: KF707C_25230, KF707C_30290, KF707C_30420; 3-hydroxyacyl-CoA dehydrogenase / enoyl-CoA hydratase / 3-hydroxybutyryl-CoA epimerase: KF707C_33260; 3-hydroxyacyl-CoA dehydrogenase / enoyl-CoA hydratase / 3-hydroxybutyryl-CoA epimerase / enoyl-CoA isomerase: KF707C_34520.
2-Aminoethylphosphonate <=> Phosphonoacetaldehyde. 2-Aminoethylphosphonate + Pyruvate <=> Phosphonoacetaldehyde + L-Alanine (R04152, EC 2.6.1.37). Catalysed by 2-aminoethylphosphonate-pyruvate transaminase: KF707C_7120.
(2S,3S)-3-Hydroxy-2-methylbutanoyl-CoA <=> 2-Methylacetoacetyl-CoA. (2S,3S)-3-Hydroxy-2-methylbutanoyl-CoA + NAD+ <=> 2-Methylacetoacetyl-CoA + NADH + H+ (R04203, EC 1.1.1.35). Catalysed by 3-hydroxyacyl-CoA dehydrogenase / enoyl-CoA hydratase / 3-hydroxybutyryl-CoA epimerase: KF707C_33260; 3-hydroxyacyl-CoA dehydrogenase / enoyl-CoA hydratase / 3-hydroxybutyryl-CoA epimerase / enoyl-CoA isomerase: KF707C_34520.
(2S,3S)-3-Hydroxy-2-methylbutanoyl-CoA <=> 2-Methylbut-2-enoyl-CoA. (2S,3S)-3-Hydroxy-2-methylbutanoyl-CoA <=> 2-Methylbut-2-enoyl-CoA + H2O (R04204, EC 4.2.1.17). Catalysed by enoyl-CoA hydratase: KF707C_25230, KF707C_30290, KF707C_30420; 3-hydroxyacyl-CoA dehydrogenase / enoyl-CoA hydratase / 3-hydroxybutyryl-CoA epimerase: KF707C_33260; 3-hydroxyacyl-CoA dehydrogenase / enoyl-CoA hydratase / 3-hydroxybutyryl-CoA epimerase / enoyl-CoA isomerase: KF707C_34520.
2-Methylbut-2-enoyl-CoA <=> (S)-2-Methylbutanoyl-CoA. (S)-2-Methylbutanoyl-CoA + Acceptor <=> 2-Methylbut-2-enoyl-CoA + Reduced acceptor (R03172, EC 1.3.8.1, 1.3.8.7). Catalysed by butyryl-CoA dehydrogenase: KF707C_25220; acyl-CoA dehydrogenase: KF707C_17600, KF707C_25250, KF707C_29670, KF707C_36050, KF707C_37320.
3-(3-Hydroxyphenyl)propanoic acid <=> 3-(2,3-Dihydroxyphenyl)propanoate. 3-(3-Hydroxyphenyl)propanoic acid + Oxygen + NADH + H+ <=> 3-(2,3-Dihydroxyphenyl)propanoate + H2O + NAD+ (R06786, EC 1.14.13.127). Catalysed by 3-(3-hydroxy-phenyl)propionate hydroxylase: KF707C_20860.
Phenylpropanoate <=> cis-3-(Carboxy-ethyl)-3,5-cyclo-hexadiene-1,2-diol. Phenylpropanoate + Oxygen + NADH + H+ <=> cis-3-(Carboxy-ethyl)-3,5-cyclo-hexadiene-1,2-diol + NAD+ (R06782, EC 1.14.12.19). Catalysed by 3-phenylpropionate/trans-cinnamate dioxygenase ferredoxin reductase component: KF707C_37600.
5-Hydroxyindoleacetaldehyde <=> 5-Hydroxyindoleacetate. 5-Hydroxyindoleacetaldehyde + NAD+ + H2O <=> 5-Hydroxyindoleacetate + H+ + NADH (R04903, EC 1.2.1.3). Catalysed by aldehyde dehydrogenase (NAD+): KF707C_25940, KF707C_29960.
5-Hydroxykynurenamine <=> 4,6-Dihydroxyquinoline. 5-Hydroxykynurenamine + H2O + Oxygen <=> 4,6-Dihydroxyquinoline + Ammonia + Hydrogen peroxide + H2O (R04908, EC 1.4.3.4). Catalysed by monoamine oxidase: KF707C_3160, KF707C_38200, KF707C_38430.
Se-Methyl-L-selenocysteine <=> Methaneselenol. Se-Methyl-L-selenocysteine + H2O <=> Pyruvate + Ammonia + Methaneselenol (R09366, EC 4.4.1.1). Catalysed by cystathionine gamma-lyase: KF707C_2730.
L-Selenocysteine <=> L-Selenocystathionine. O-Phosphorylhomoserine + L-Selenocysteine <=> L-Selenocystathionine + Orthophosphate (R04944, EC 2.5.1.48). Catalysed by cystathionine gamma-synthase: KF707C_40740.
L-Selenocystathionine <=> Selenohomocysteine. L-Selenocystathionine + H2O <=> Selenohomocysteine + Ammonia + Pyruvate (R04941, EC 4.4.1.13). Catalysed by cysteine-S-conjugate beta-lyase: KF707C_38670.
Selenohomocysteine <=> L-Selenomethionine. Selenohomocysteine + 5-Methyltetrahydropteroyltri-L-glutamate <=> L-Selenomethionine + Tetrahydropteroyltri-L-glutamate (R09365, EC 2.1.1.13, 2.1.1.14). Catalysed by 5-methyltetrahydrofolate--homocysteine methyltransferase: KF707C_20510; 5-methyltetrahydropteroyltriglutamate--homocysteine methyltransferase: KF707C_32330.
L-Selenomethionine <=> Methaneselenol. L-Selenomethionine + H2O <=> Methaneselenol + Ammonia + 2-Oxobutanoate (R04770, EC 4.4.1.1). Catalysed by cystathionine gamma-lyase: KF707C_2730.
L-Selenomethionine <=> Selenomethionyl-tRNA(Met). ATP + L-Selenomethionine + tRNA(Met) <=> AMP + Diphosphate + Selenomethionyl-tRNA(Met) (R04773, EC 6.1.1.10). Catalysed by methionyl-tRNA synthetase: KF707C_16780.
L-Selenocysteine <=> L-Selenocystathionine. O-Succinyl-L-homoserine + L-Selenocysteine <=> L-Selenocystathionine + Succinate (R04946, EC 2.5.1.48). Catalysed by cystathionine gamma-synthase: KF707C_40740.
Guanosine 3'-phosphate <=> Guanosine. Guanosine 3'-phosphate + H2O <=> Guanosine + Orthophosphate (R02148, EC 3.1.3.6). Catalysed by 5'/3'-nucleotidase: KF707C_11650, KF707C_45050.
Ethanol <=> Acetaldehyde. Ethanol + 2 Ferricytochrome c <=> 2 Ferrocytochrome c + Acetaldehyde + 2 H+ (R05198, EC 1.1.2.8). Catalysed by alcohol dehydrogenase (cytochrome c): KF707C_28750, KF707C_28820.
trans-3-Chloroacrylic acid <=> trans-3-Chloroallyl aldehyde. trans-3-Chloroallyl aldehyde + H2O <=> trans-3-Chloroacrylic acid + 2 H+ (R05237, EC 1.2.1.3). Catalysed by aldehyde dehydrogenase (NAD+): KF707C_25940, KF707C_29960.
trans-3-Chloroallyl aldehyde <=> trans-3-Chloro-2-propene-1-ol. trans-3-Chloro-2-propene-1-ol + NAD+ <=> trans-3-Chloroallyl aldehyde + NADH + H+ (R05233, EC 1.1.1.1). Catalysed by S-(hydroxymethyl)glutathione dehydrogenase / alcohol dehydrogenase: KF707C_45090.
cis-3-Chloroacrylic acid <=> cis-3-Chloroallyl aldehyde. cis-3-Chloroallyl aldehyde + H2O <=> cis-3-Chloroacrylic acid + 2 H+ (R05238, EC 1.2.1.3). Catalysed by aldehyde dehydrogenase (NAD+): KF707C_25940, KF707C_29960.
cis-3-Chloroallyl aldehyde <=> cis-3-Chloro-2-propene-1-ol. cis-3-Chloro-2-propene-1-ol + NAD+ <=> cis-3-Chloroallyl aldehyde + NADH + H+ (R05234, EC 1.1.1.1). Catalysed by S-(hydroxymethyl)glutathione dehydrogenase / alcohol dehydrogenase: KF707C_45090.
Chloroacetic acid <=> Chloroacetaldehyde. Chloroacetaldehyde + NAD+ + H2O <=> Chloroacetic acid + NADH + H+ (R05286, EC 1.2.1.3). Catalysed by aldehyde dehydrogenase (NAD+): KF707C_25940, KF707C_29960.
Chloroacetaldehyde <=> 2-Chloroethanol. 2-Chloroethanol + 2 Ferricytochrome c <=> Chloroacetaldehyde + 2 Ferrocytochrome c + 2 H+ (R05285, EC 1.1.2.8). Catalysed by alcohol dehydrogenase (cytochrome c): KF707C_28750, KF707C_28820.
2-Chloromaleylacetate <=> 2-Maleylacetate. 2-Chloromaleylacetate + NADH <=> 2-Maleylacetate + NAD+ + Cl- (R05355, EC 1.3.1.32). Catalysed by maleylacetate reductase: KF707C_25950.
cis-2-Chloro-4-carboxymethylenebut-2-en-1,4-olide <=> 2-Chloromaleylacetate. cis-2-Chloro-4-carboxymethylenebut-2-en-1,4-olide + H2O <=> 2-Chloromaleylacetate (R05511, EC 3.1.1.45). Catalysed by carboxymethylenebutenolidase: KF707C_14560.
4-Chlorocatechol <=> 5-Chloro-2-hydroxymuconic semialdehyde. 4-Chlorocatechol + Oxygen <=> 5-Chloro-2-hydroxymuconic semialdehyde (R05406, EC 1.13.11.2). Catalysed by catechol 2,3-dioxygenase: bzaC, salC; catechol 2,3-dioxygenase: KF707C_20880.
D-Galactarate <=> 5-Dehydro-4-deoxy-D-glucarate. D-Galactarate <=> 5-Dehydro-4-deoxy-D-glucarate + H2O (R05608, EC 4.2.1.42). Catalysed by galactarate dehydratase: KF707C_5960.
Cobalt-precorrin 3 <=> Cobalt-precorrin 4. Cobalt-precorrin 3 + S-Adenosyl-L-methionine <=> Cobalt-precorrin 4 + S-Adenosyl-L-homocysteine (R05809, EC 2.1.1.131). Catalysed by cobalt-precorrin 5A hydrolase / cobalt-factor III methyltransferase / precorrin-3B C17-methyltransferase: KF707C_6050.
L-Allothreonine <=> Glycine. L-Allothreonine <=> Glycine + Acetaldehyde (R06171, EC 4.1.2.48). Catalysed by threonine aldolase: KF707C_13810, KF707C_3930.
2-Fluorobenzoate <=> 2-Fluorocyclohexadiene-cis,cis-1,2-diol-1-carboxylate. 2-Fluorobenzoate + NADH + H+ + Oxygen <=> 2-Fluorocyclohexadiene-cis,cis-1,2-diol-1-carboxylate + NAD+ (R08100, EC 1.14.12.10). Catalysed by benzoate/toluate 1,2-dioxygenase subunit alpha: bzaA1, KF707C_28470; benzoate/toluate 1,2-dioxygenase subunit beta: bzaA2, KF707C_28460; benzoate/toluate 1,2-dioxygenase reductase component: bzaA3, KF707C_28450.
3-Fluorobenzoate <=> 5-Fluorocyclohexadiene-cis,cis-1,2-diol-1-carboxylate. 3-Fluorobenzoate + NADH + H+ + Oxygen <=> 5-Fluorocyclohexadiene-cis,cis-1,2-diol-1-carboxylate + NAD+ (R08109, EC 1.14.12.10). Catalysed by benzoate/toluate 1,2-dioxygenase subunit alpha: bzaA1, KF707C_28470; benzoate/toluate 1,2-dioxygenase subunit beta: bzaA2, KF707C_28460; benzoate/toluate 1,2-dioxygenase reductase component: bzaA3, KF707C_28450.
5-Fluorocyclohexadiene-cis,cis-1,2-diol-1-carboxylate <=> 4-Fluorocatechol. 5-Fluorocyclohexadiene-cis,cis-1,2-diol-1-carboxylate + NAD+ <=> 4-Fluorocatechol + NADH + CO2 + H+ (R08112, EC 1.3.1.25). Catalysed by dihydroxycyclohexadiene carboxylate dehydrogenase: bzaB, KF707C_28440.
4-Fluorocatechol <=> 3-Fluoro-cis,cis-muconate. 4-Fluorocatechol + Oxygen <=> 3-Fluoro-cis,cis-muconate (R08115, EC 1.13.11.1). Catalysed by catechol 1,2-dioxygenase: KF707C_38510, KF707C_41460.
3-Fluoro-cis,cis-muconate <=> 4-Fluoromuconolactone (R08116, EC 5.5.1.1). Catalysed by muconate cycloisomerase: KF707C_41480.
4-Fluoromuconolactone <=> 2-Maleylacetate. 4-Fluoromuconolactone + H2O <=> 2-Maleylacetate + Hydrofluoric acid (R08121, EC 3.1.1.45). Catalysed by carboxymethylenebutenolidase: KF707C_14560.
4-Fluorobenzoate <=> 4-Fluorocyclohexadiene-cis,cis-1,2-diol-1-carboxylate. 4-Fluorobenzoate + NADH + H+ + Oxygen <=> 4-Fluorocyclohexadiene-cis,cis-1,2-diol-1-carboxylate + NAD+ (R08110, EC 1.14.12.10). Catalysed by benzoate/toluate 1,2-dioxygenase subunit alpha: bzaA1, KF707C_28470; benzoate/toluate 1,2-dioxygenase subunit beta: bzaA2, KF707C_28460; benzoate/toluate 1,2-dioxygenase reductase component: bzaA3, KF707C_28450.
4-Fluorocyclohexadiene-cis,cis-1,2-diol-1-carboxylate <=> 4-Fluorocatechol. 4-Fluorocyclohexadiene-cis,cis-1,2-diol-1-carboxylate + NAD+ <=> 4-Fluorocatechol + NADH + CO2 + H+ (R08113, EC 1.3.1.25). Catalysed by dihydroxycyclohexadiene carboxylate dehydrogenase: bzaB, KF707C_28440.
FADH2 <=> FAD. FADH2 + NAD+ <=> FAD + NADH + H+ (R09748, EC 1.5.1.36). Catalysed by 4-hydroxyphenylacetate 3-hydroxylase, reductase component: KF707C_17650.
Reduced riboflavin <=> Riboflavin. Reduced riboflavin + NAD+ <=> Riboflavin + NADH + H+ (R09750, EC 1.5.1.36). Catalysed by 4-hydroxyphenylacetate 3-hydroxylase, reductase component: KF707C_17650.
Linamarin <=> Acetone cyanohydrin. Linamarin + H2O <=> Acetone cyanohydrin + beta-D-Glucose (R10040, EC 3.2.1.21). Catalysed by beta-glucosidase: KF707C_23690.
L-Allothreonine <=> L-2-Amino-3-oxobutanoic acid. L-Allothreonine + NADP+ <=> L-2-Amino-3-oxobutanoic acid + NADPH + H+ (R10851, EC 1.1.1.381). Catalysed by 3-hydroxy acid dehydrogenase / malonic semialdehyde reductase: KF707C_51580.
(S)-2-Aminobutanoate <=> 2-Oxobutanoate. (S)-2-Aminobutanoate + 2-Oxoglutarate <=> 2-Oxobutanoate + L-Glutamate (R10991, EC 2.6.1.42). Catalysed by branched-chain amino acid aminotransferase: KF707C_52620.
(S)-2-Aminobutanoate <=> gamma-L-Glutamyl-L-2-aminobutyrate. ATP + L-Glutamate + (S)-2-Aminobutanoate <=> ADP + Orthophosphate + gamma-L-Glutamyl-L-2-aminobutyrate (R10993, EC 6.3.2.2). Catalysed by glutamate---cysteine ligase: KF707C_54380.
gamma-L-Glutamyl-L-2-aminobutyrate <=> Ophthalmate. ATP + gamma-L-Glutamyl-L-2-aminobutyrate + Glycine <=> ADP + Orthophosphate + Ophthalmate (R10994, EC 6.3.2.3). Catalysed by glutathione synthase: KF707C_3050.
H. pylori KDO2-lipid IVA <=> Stearoyl-KDO2-lipid IVA. Octadecanoyl-[acyl-carrier protein] + H. pylori KDO2-lipid IVA <=> Stearoyl-KDO2-lipid IVA + Acyl-carrier protein (R12193, EC 2.3.1.-). Catalysed by Kdo2-lipid IVA lauroyltransferase/acyltransferase: KF707C_120, KF707C_12550.
Acyl-[acyl-carrier protein] <=> Acyl phosphate. Acyl-[acyl-carrier protein] + Orthophosphate <=> Acyl phosphate + Acyl-carrier protein (R12240, EC 2.3.1.274). Catalysed by phosphate acyltransferase: KF707C_18980.
Daidzin <=> Daidzein. Daidzin + H2O <=> Daidzein + beta-D-Glucose (R13051, EC 3.2.1.21). Catalysed by beta-glucosidase: KF707C_23690.
2-Aminoethylphosphonate <=> Phosphonoacetaldehyde. 2-Aminoethylphosphonate + Oxygen + H2O <=> Phosphonoacetaldehyde + Ammonia + Hydrogen peroxide (R13389, EC 1.5.3.27). Catalysed by 2-(methylaminoethyl)phosphonate oxidase: KF707C_14250.
Acyl-[acyl-carrier protein] + Malonyl-[acyl-carrier protein] <=> 3-Oxoacyl-[acyl-carrier protein] + CO2 + Acyl-carrier protein (R02768, EC 2.3.1.179, 2.3.1.41). Catalysed by 3-oxoacyl-[acyl-carrier-protein] synthase I: KF707C_33760; 3-oxoacyl-[acyl-carrier-protein] synthase II: KF707C_19020, KF707C_24790.

[Other genes on the map]
KF707C_18670: cytochrome c oxidase subunit CcoN [K00404; EC 7.1.1.9]
KF707C_18710: cytochrome c oxidase subunit CcoN [K00404; EC 7.1.1.9]
KF707C_18660: cytochrome c oxidase subunit CcoO [K00405]
KF707C_18700: cytochrome c oxidase subunit CcoO [K00405]
KF707C_18640: cytochrome c oxidase subunit CcoP [K00406]
KF707C_18680: cytochrome c oxidase subunit CcoP [K00406]
KF707C_18650: cytochrome c oxidase subunit CcoQ [K00407]
KF707C_18690: cytochrome c oxidase subunit CcoQ [K00407]
KF707C_9850: ubiquinol-cytochrome c reductase iron-sulfur subunit [K00411; EC 7.1.1.8]
KF707C_9860: ubiquinol--cytochrome c reductase [K00412]
KF707C_9870: ubiquinol cytochrome c oxidoreductase [K00413]
KF707C_1390: fatty acid desaturase [K00507; EC 1.14.19.1]
KF707C_12130: steroid delta-isomerase [K01822; EC 5.3.3.1]
KF707C_56870: ATP synthase alpha chain [K02111; EC 7.1.2.2, 7.2.2.1]
KF707C_56850: ATP synthase beta chain [K02112; EC 7.1.2.2, 7.2.2.1]
KF707C_56840: ATP synthase epsilon chain [K02114]
KF707C_510: cytochrome c oxidase assembly protein subunit 11 [K02258]
KF707C_27410: alternative cytochrome c oxidase polypeptide CoxN [K02274; EC 7.1.1.9]
KF707C_500: cytochrome c oxidase polypeptide I [K02274; EC 7.1.1.9]
KF707C_27400: alternative cytochrome c oxidase polypeptide CoxM [K02275; EC 7.1.1.9]
KF707C_490: cytochrome c oxidase polypeptide II [K02275; EC 7.1.1.9]
KF707C_27420: alternative cytochrome c oxidase polypeptide CoxO [K02276; EC 7.1.1.9]
KF707C_27430: alternative cytochrome c oxidase polypeptide CoxP [K02276; EC 7.1.1.9]
KF707C_520: cytochrome c oxidase polypeptide III [K02276; EC 7.1.1.9]
KF707C_27440: putative subunit of Alternative cytochrome c oxidase [K02277; EC 7.1.1.9]
salB (KF707C_16110): ferredoxin [K02639]
KF707C_52600: lipopolysaccharide heptosyltransferase I [K02841; EC 2.4.99.23]
KF707C_52610: ADP-heptose-lipooligosaccharide heptosyltransferase II [K02843; EC 2.4.99.24]
KF707C_52450: toluene tolerance protein [K02847; EC 2.4.99.26]
KF707C_52580: lipopolysaccharide core biosynthesis protein WaaP [K02848; EC 2.7.1.235]
KF707C_9980: cell division protein FtsI [K03587; EC 3.4.16.4]
KF707C_2460: monofunctional biosynthetic peptidoglycan transglycosylase [K03814; EC 2.4.99.28]
KF707C_28020: NADH dehydrogenase [K03885; EC 1.6.5.9]
KF707C_8770: NADH dehydrogenase [K03885; EC 1.6.5.9]
KF707C_48710: multimodular transpeptidase-transglycosylase [K05365; EC 2.4.99.28, 3.4.16.4]
KF707C_52940: multimodular transpeptidase-transglycosylase [K05366; EC 2.4.99.28, 3.4.16.4]
KF707C_50990: penicillin-insensitive transglycosylase [K05367; EC 2.4.99.28]
KF707C_7340: penicillin-binding protein 2 (PBP-2) [K05515; EC 3.4.16.4]
KF707C_7380: D-alanyl-D-alanine carboxypeptidase [K07258; EC 3.4.16.4]
KF707C_35040: D-alanyl-D-alanine carboxypeptidase [K07259; EC 3.4.16.4, 3.4.21.-]
KF707C_30360: cytochrome c2 [K08738]
KF707C_37290: ABC-type amino acid transport, signal transduction systems [K08738]
KF707C_18090: phosphoserine phosphatase [K21830; EC 3.1.3.75]
KF707C_2840: fumarylacetoacetate hydrolase family protein [K29029; EC 5.3.2.2]

[Modules complete in this genome]
Valine/isoleucine biosynthesis, pyruvate => valine / 2-oxobutanoate => isoleucine (M00019)
Serine biosynthesis, glycerate-3P => serine (M00020)
Cysteine biosynthesis, serine => cysteine (M00021)
Shikimate pathway, phosphoenolpyruvate + erythrose-4P => chorismate (M00022)
Tryptophan biosynthesis, chorismate => tryptophan (M00023)
Phenylalanine biosynthesis, chorismate => phenylpyruvate => phenylalanine (M00024)
Riboflavin biosynthesis, plants and bacteria, GTP => riboflavin/FMN/FAD (M00125)
Histidine biosynthesis, PRPP => histidine (M00026)
Methionine degradation (M00035)
De novo purine biosynthesis, PRPP + glutamine => IMP (M00048)
Adenine ribonucleotide biosynthesis, IMP => ADP,ATP (M00049)
Guanine ribonucleotide biosynthesis, IMP => GDP,GTP (M00050)
Pyrimidine ribonucleotide biosynthesis, UMP => UDP/UTP,CDP/CTP (M00052)
Cytochrome c oxidase, cbb3-type (M00156)
Deoxyribonucleotide biosynthesis, ADP/GDP/CDP/UDP => dATP/dGTP/dCTP/dUTP (M00053)
Methionine salvage pathway (M00034)
Leucine degradation, leucine => acetoacetate + acetyl-CoA (M00036)
Tyrosine biosynthesis, chorismate => arogenate => tyrosine (M00040)
beta-Oxidation, acyl-CoA synthesis (M00086)
Polyamine biosynthesis, arginine => agmatine => putrescine => spermidine (M00133)
CMP-KDO biosynthesis, ribulose-5P => CMP-KDO (M00063)
Cysteine biosynthesis, homocysteine + serine => cysteine (M00338)
Tyrosine degradation, tyrosine => homogentisate (M00044)
Histidine degradation, histidine => N-formiminoglutamate => glutamate (M00045)
NADH:quinone oxidoreductase, prokaryotes (M00144)
Succinate dehydrogenase, prokaryotes (M00149)
Citrate cycle, first carbon oxidation, oxaloacetate => 2-oxoglutarate (M00010)
Citrate cycle, second carbon oxidation, 2-oxoglutarate => oxaloacetate (M00011)
Glyoxylate cycle (M00012)
Glycolysis, core module involving three-carbon compounds (M00002)
Gluconeogenesis, oxaloacetate => fructose-6P (M00003)
Glycolysis (Embden-Meyerhof pathway), glucose => pyruvate (M00001)
NAD biosynthesis, aspartate => quinolinate => NAD (M00115)
Ubiquinone biosynthesis, prokaryotes, chorismate (+ polyprenyl-PP) => ubiquinol (M00117)
Glutathione biosynthesis, glutamate => glutathione (M00118)
Pantothenate biosynthesis, valine/L-aspartate => pantothenate (M00119)
Pentose phosphate pathway, non-oxidative phase, fructose-6P => ribose-5P (M00007)
Entner-Doudoroff pathway, glucose-6P => glyceraldehyde-3P + pyruvate (M00008)
Citrate cycle (TCA cycle, Krebs cycle) (M00009)
Proline biosynthesis, glutamate => proline (M00015)
Lysine biosynthesis, succinyl-DAP pathway, aspartate => lysine (M00016)
Methionine biosynthesis, aspartate => homoserine => methionine (M00017)
Threonine biosynthesis, aspartate => homoserine => threonine (M00018)
Coenzyme A biosynthesis, pantothenate => CoA (M00120)
Heme biosynthesis, plants and bacteria, glutamate => heme (M00121)
Cobalamin biosynthesis, cobyrinate a,c-diamide => cobalamin (M00122)
Biotin biosynthesis, pimeloyl-ACP/CoA => biotin (M00123)
Pyridoxal phosphate biosynthesis, erythrose-4P => pyridoxal-P (M00124)
Assimilatory sulfate reduction, sulfate => H2S (M00176)
Homoprotocatechuate degradation, homoprotocatechuate => 2-oxohept-3-enedioate (M00533)
Cytochrome bc1 complex respiratory unit (M00151)
Cytochrome c oxidase, prokaryotes (M00155)
Benzene degradation, benzene => catechol (M00548)
UDP-Glc biosynthesis, Glc => UDP-Glc (M00549)
Betaine biosynthesis, choline => betaine (M00555)
Glycine cleavage system (M00621)
Dissimilatory nitrate reduction, nitrate => ammonia (M00530)
Benzoate degradation, benzoate => catechol / methylbenzoate => methylcatechol (M00551)
Anthranilate degradation, anthranilate => catechol (M00637)
Catechol ortho-cleavage, catechol => 3-oxoadipate (M00568)
Isoleucine biosynthesis, threonine => 2-oxobutanoate => isoleucine (M00570)
Pimeloyl-ACP biosynthesis, BioC-BioH pathway, malonyl-ACP => pimeloyl-ACP (M00572)
Catechol meta-cleavage, catechol => acetyl-CoA / 4-methylcatechol => propanoyl-CoA (M00569)
F-type ATPase, prokaryotes and chloroplasts (M00157)
Phosphate acetyltransferase-acetate kinase pathway, acetyl-CoA => acetate (M00579)
Leucine biosynthesis, 2-oxoisovalerate => 2-oxoisocaproate (M00432)
Fatty acid biosynthesis, initiation (M00082)
Fatty acid biosynthesis, elongation (M00083)
CAM (Crassulacean acid metabolism), dark (M00168)
Pyruvate oxidation, pyruvate => acetyl-CoA (M00307)
beta-Oxidation (M00087)
Phosphatidylethanolamine (PE) biosynthesis, PA => PS => PE (M00093)
Arginine biosynthesis, ornithine => arginine (M00844)
Siroheme biosynthesis, glutamyl-tRNA => siroheme (M00846)
dTDP-L-Rha biosynthesis, Glc-1P => dTDP-L-Rha (M00793)
Arginine succinyltransferase pathway, arginine => glutamate (M00879)
Lipoic acid biosynthesis, plants and bacteria, octanoyl-ACP => dihydrolipoyl-E2/H (M00881)
Molybdenum cofactor biosynthesis, GTP => molybdenum cofactor (M00880)
Pyrimidine deoxyribonucleotide biosynthesis, UDP => dTTP (M00938)
Betaine degradation, bacteria, betaine => pyruvate (M00975)
D-Arginine racemization, D-arginine => L-arginine (M00947)
Proline degradation, proline => glutamate (M00970)
Lysine degradation, bacteria, L-lysine => glutarate => succinate/acetyl-CoA (M00957)
Guanine ribonucleotide degradation, GMP => Urate (M00959)
Lysine degradation, bacteria, L-lysine => D-lysine => succinate (M00960)
UDP-GlcNAc biosynthesis, prokaryotes, Fru-6P => UDP-GlcNAc (M00909)
Adenine ribonucleotide degradation, AMP => Urate (M00958)
Ectoine degradation, ectoine => aspartate (M00919)
UDP-MurNAc biosynthesis, Fru-6P => UDP-MurNAc (M00995)
PreQ1 biosynthesis, GTP => 7-Aminomethyl-7-deazaguanine (M00988)
UDP-GlcA/GalA biosynthesis, UDP-Glc => UDP-GlcA => UDP-GalA (M00999)
UDP-MurNAc biosynthesis, anhMurNAc => UDP-MurNAc (M00996)
Methylcitrate cycle (M00982)
GDP-Man biosynthesis, Fru-6P => GDP-Man (M01000)

[Related pathways]
Glycolysis / Gluconeogenesis; Citrate cycle (TCA cycle); Pentose phosphate pathway; Pentose and glucuronate interconversions; Fructose and mannose metabolism; Galactose metabolism; Ascorbate and aldarate metabolism; Fatty acid biosynthesis; Fatty acid degradation; Ubiquinone and other terpenoid-quinone biosynthesis; Oxidative phosphorylation; Arginine biosynthesis; Purine metabolism; Pyrimidine metabolism; Alanine, aspartate and glutamate metabolism; Glycine, serine and threonine metabolism; Monobactam biosynthesis; Cysteine and methionine metabolism; Valine, leucine and isoleucine degradation; Valine, leucine and isoleucine biosynthesis; Lysine biosynthesis; Lysine degradation; Arginine and proline metabolism; Carbapenem biosynthesis; Histidine metabolism; Tyrosine metabolism; Phenylalanine metabolism; Chlorocyclohexane and chlorobenzene degradation; Benzoate degradation; Fluorobenzoate degradation; Tryptophan metabolism; Phenylalanine, tyrosine and tryptophan biosynthesis; Novobiocin biosynthesis; Phenazine biosynthesis; beta-Alanine metabolism; Taurine and hypotaurine metabolism; Phosphonate and phosphinate metabolism; Selenocompound metabolism; Cyanoamino acid metabolism; D-Amino acid metabolism; Glutathione metabolism; Starch and sucrose metabolism; Amino sugar and nucleotide sugar metabolism; Streptomycin biosynthesis; Polyketide sugar unit biosynthesis; Acarbose and validamycin biosynthesis; Lipopolysaccharide biosynthesis; O-Antigen nucleotide sugar biosynthesis; Exopolysaccharide biosynthesis; Peptidoglycan biosynthesis; Teichoic acid biosynthesis; Glycerolipid metabolism; Inositol phosphate metabolism; Glycerophospholipid metabolism; alpha-Linolenic acid metabolism; Pyruvate metabolism; Dioxin degradation; Xylene degradation; Toluene degradation; Polycyclic aromatic hydrocarbon degradation; Chloroalkane and chloroalkene degradation; Naphthalene degradation; Aminobenzoate degradation; Glyoxylate and dicarboxylate metabolism; Propanoate metabolism; Styrene degradation; Butanoate metabolism; C5-Branched dibasic acid metabolism; One carbon pool by folate; Methane metabolism; Carbon fixation by Calvin cycle; Other carbon fixation pathways; Thiamine metabolism; Riboflavin metabolism; Vitamin B6 metabolism; Nicotinate and nicotinamide metabolism; Pantothenate and CoA biosynthesis; Biotin metabolism; Lipoic acid metabolism; Folate biosynthesis; Atrazine degradation; Porphyrin metabolism; Terpenoid backbone biosynthesis; Limonene degradation; Pinene, camphor and geraniol degradation; Nitrogen metabolism; Sulfur metabolism; Caprolactam degradation; Degradation of flavonoids; Steroid degradation; Biosynthesis of various plant secondary metabolites; Biosynthesis of unsaturated fatty acids; Biosynthesis of vancomycin group antibiotics
